One subsystem of Lactobacillus casei 12A (Tjmoutinho/Lactobacillus), a genome-scale metabolic model of Lacticaseibacillus casei 12A: 7 reactions and 5 genes.
The model file names no subsystems; reactions are grouped by the subsystem or pathway that their identifiers have in BiGG, VMH, KEGG or MetaCyc, so a group may be only a fragment of its pathway.

reaction | equation | compartment | EC | gene rule | PMID
UDP-N-acetylmuramoyl-L-alanyl-D-glutamate:L-lysine gamma-ligase (ADP-forming) | ATP + L-Lysine + UDP-N-acetylmuramoyl-L-alanyl-D-glutamate <=> ADP + Phosphate + H+ + UDP-N-acetylmuramoyl-L-alanyl-D-glutamyl-L-lysine | cytosol | 6.3.2.7 | 1051650_._4_._peg_._610 | -
Undecaprenyl-diphosphate phosphohydrolase | H2O + Bactoprenyl diphosphate => Phosphate + 2 H+ + Undecaprenylphosphate | cytosol | 3.6.1.27 | 1051650_._4_._peg_._729 | -
UDPMurAc(oyl-L-Ala-D-gamma-Glu-L-Lys-D-Ala-D-Ala):undecaprenyl-phosphate phospho-N-acetylmuramoyl-pentapeptide-transferase | Undecaprenylphosphate + UDPMurAc(oyl-L-Ala-D-gamma-Glu-L-Lys-D-Ala-D-Ala) <=> UMP + MurAc(oyl-L-Ala-D-gamma-Glu-L-Lys-D-Ala-D-Ala)-diphospho- undecaprenol | cytosol | 2.7.8.13 | 1051650_._4_._peg_._1215 | -
UDP-N-acetylmuramoyl-L-alanyl-gamma-D-glutamyl-meso-2,6-diaminopimeloyl-D-alanyl-D-alanine:undecaprenyl-phosphate phospho-N-acetylmuramoyl-pentapeptide-transferase | Undecaprenylphosphate + UDP-N-acetylmuramoyl-L-alanyl-D-glutamyl-6-carboxy-L-lysyl-D-alanyl- D-alanine <=> UMP + Undecaprenyl-diphospho-N-acetylmuramoyl-L-alanyl-D-glutamyl-meso-2-6-diaminopimeloyl-D-alanyl-D-alanine | cytosol | 2.7.8.13 | 1051650_._4_._peg_._1215 | -
UDP-N-acetyl-D-glucosamine:undecaprenyl-diphospho-N-acetylmuramoyl-L-alanyl-gamma-D-glutamyl-meso-2,6-diaminopimeloyl-D-alanyl-D-alanine 4-beta-N-acetylglucosaminlytransferase | UDP-N-acetylglucosamine + Undecaprenyl-diphospho-N-acetylmuramoyl-L-alanyl-D-glutamyl-meso-2-6-diaminopimeloyl-D-alanyl-D-alanine <=> UDP + Undecaprenyl-diphospho-N-acetylmuramoyl--N-acetylglucosamine-L-ala-D-glu-meso-2-6-diaminopimeloyl-D-ala-D-ala | cytosol | 2.4.1.227 | 1051650_._4_._peg_._1217 | -
UDP-N-acetyl-D-glucosamine:N-acetyl-alpha-D-muramyl(oyl-L-Ala-gamma-D-Glu-L-Lys-D-Ala-D-Ala)-diphosphoundecaprenol 4-beta-N-acetylglucosaminlytransferase | UDP-N-acetylglucosamine + MurAc(oyl-L-Ala-D-gamma-Glu-L-Lys-D-Ala-D-Ala)-diphospho- undecaprenol <=> UDP + Undecaprenyl-diphospho-N-acetylmuramoyl-(N-acetylglucosamine)-L-alanyl-gamma-D-glutamyl-L-lysyl-D-alanyl-D-alanine | cytosol | 2.4.1.227 | 1051650_._4_._peg_._1217 | -
Undecaprenyl-diphospho-N-acetylmuramoyl-(N-acetylglucosamine)-L-alanyl-gamma-D-glutamyl-L-lysyl-D-alanyl-D-alanine:ammonia ligase (ADP-forming) | ATP + NH3 + Undecaprenyl-diphospho-N-acetylmuramoyl-(N-acetylglucosamine)-L-alanyl-gamma-D-glutamyl-L-lysyl-D-alanyl-D-alanine => ADP + Phosphate + H+ + Undecaprenyl-diphospho-N-acetylmuramoyl-(N-acetylglucosamine)-L-alanyl-D-isoglutaminyl-L-lysyl-D-alanyl-D-alanine | cytosol | 6.3.5.- | 1051650_._4_._peg_._964 | -

Genes: 1051650_._4_._peg_._1217, 1051650_._4_._peg_._1215, 1051650_._4_._peg_._610, 1051650_._4_._peg_._964, 1051650_._4_._peg_._729

Subsystem: Peptidoglycan biosynthesis